De Novo Triacylglycerol Biosynthesis TG(18:3(6Z,9Z,12Z)/24:1(15Z)/22:6(4Z,7Z,10Z,13Z,16Z,19Z)) (SMP0024588, PW025463)

Organism: Homo sapiens
Category: Metabolite Pathway / Metabolic

Description:
A triglyceride (TG, triacylglycerol, TAG, or triacylglyceride) is an ester derived from glycerol and three fatty acids. Triglycerides are the main constituents of body fat in humans and other animals, as well as vegetable fat. They are also present in the blood to enable the bidirectional transference of adipose fat and blood glucose from the liver, and are a major component of human skin oils. (Wikipedia) De novo biosynthesis of triglycerides is also known as the phosphatidic acid pathway, and it is mainly associated with the liver and adipose tissue. All membrane-localized enzymes are coloured dark green in the image. First, dihydroxyacetone phosphate (or glycerone phosphate) from glycolysis is used by the cytosolic enzyme glycerol-3-phosphate dehydrogenase [NAD(+)] to synthesize sn-glycerol 3-phosphate. Second, the mitochondrial outer membrane enzyme glycerol-3-phosphate acyltransferase esterifies an acyl-group to the sn-1 position of sn-glycerol 3-phosphate to form 1-acyl-sn-glycerol 3-phosphate (lysophosphatidic acid or LPA). The next three steps are localized to the endoplasmic reticulum membrane. The enzyme 1-acyl-sn-glycerol-3-phosphate acyltransferase converts LPA into phosphatidic acid (1,2-diacyl-sn-glycerol 3-phosphate) by esterifying an acyl-group to the sn-2 position of the glycerol backbone. Next, magnesium-dependent phosphatidate phosphatase catalyzes the conversion of phosphatidic acid into diacylglycerol. Last, the enzyme diacylglycerol O-acyltransferase synthesizes triacylglycerol from diacylglycerol and a fatty acyl-CoA.

Steps:
1. NADH + Dihydroxyacetone phosphate + Hydrogen Ion => NAD + Glycerol 3-phosphate; catalysed by Glycerol-3-phosphate dehydrogenase [NAD(+)], cytoplasmic (GPD1)
2. gamma-Linolenoyl-CoA + Glycerol 3-phosphate => Coenzyme A + LPA(18:3(6Z,9Z,12Z)/0:0); catalysed by Glycerol-3-phosphate acyltransferase 1, mitochondrial (GPAM)
3. Nervonoyl-CoA + LPA(18:3(6Z,9Z,12Z)/0:0) => Coenzyme A + PA(18:3(6Z,9Z,12Z)/24:1(15Z)); catalysed by 1-acyl-sn-glycerol-3-phosphate acyltransferase alpha (AGPAT1)
4. Water + PA(18:3(6Z,9Z,12Z)/24:1(15Z)) => DG(18:3(6Z,9Z,12Z)/24:1(15Z)/0:0) + Phosphate; catalysed by Phosphatidate phosphatase LPIN1 (LPIN1)
5. Docosahexaenoyl-CoA + DG(18:3(6Z,9Z,12Z)/24:1(15Z)/0:0) => Coenzyme A + TG(18:3(6Z,9Z,12Z)/24:1(15Z)/22:6(4Z,7Z,10Z,13Z,16Z,19Z)); catalysed by Diacylglycerol O-acyltransferase 1 (DGAT1)

Linked pathways:
Glycolysis via Dihydroxyacetone phosphate

Proteins:
Glycerol-3-phosphate acyltransferase 1, mitochondrial (GPAM, Q9HCL2); Glycerol-3-phosphate dehydrogenase [NAD(+)], cytoplasmic (GPD1, P21695); 1-acyl-sn-glycerol-3-phosphate acyltransferase alpha (AGPAT1, Q99943); Diacylglycerol O-acyltransferase 1 (DGAT1, O75907); Phosphatidate phosphatase LPIN1 (LPIN1, Q14693)

Metabolites:
Coenzyme A; DG(18:3(6Z,9Z,12Z)/24:1(15Z)/0:0); Dihydroxyacetone phosphate; Docosahexaenoyl-CoA; Glycerol 3-phosphate; Hydrogen Ion; LPA(18:3(6Z,9Z,12Z)/0:0); NAD; NADH; Nervonoyl-CoA; PA(18:3(6Z,9Z,12Z)/24:1(15Z)); Phosphate; TG(18:3(6Z,9Z,12Z)/24:1(15Z)/22:6(4Z,7Z,10Z,13Z,16Z,19Z)); Water; gamma-Linolenoyl-CoA

References:
PMID 18238778, PMID 21873652, PMID 16214399, PMID 8944226, PMID 24549054, PMID 7772607, PMID 14702039, PMID 17974005